Organism: Homo sapiens
Category: Metabolite Pathway / Metabolic

Description:
A triglyceride (TG, triacylglycerol, TAG, or triacylglyceride) is an ester derived from glycerol and three fatty acids. Triglycerides are the main constituents of body fat in humans and other animals, as well as vegetable fat. They are also present in the blood to enable the bidirectional transference of adipose fat and blood glucose from the liver, and are a major component of human skin oils. (Wikipedia) De novo biosynthesis of triglycerides is also known as the phosphatidic acid pathway, and it is mainly associated with the liver and adipose tissue. All membrane-localized enzymes are coloured dark green in the image. First, dihydroxyacetone phosphate (or glycerone phosphate) from glycolysis is used by the cytosolic enzyme glycerol-3-phosphate dehydrogenase [NAD(+)] to synthesize sn-glycerol 3-phosphate. Second, the mitochondrial outer membrane enzyme glycerol-3-phosphate acyltransferase esterifies an acyl-group to the sn-1 position of sn-glycerol 3-phosphate to form 1-acyl-sn-glycerol 3-phosphate (lysophosphatidic acid or LPA). The next three steps are localized to the endoplasmic reticulum membrane. The enzyme 1-acyl-sn-glycerol-3-phosphate acyltransferase converts LPA into phosphatidic acid (1,2-diacyl-sn-glycerol 3-phosphate) by esterifying an acyl-group to the sn-2 position of the glycerol backbone. Next, magnesium-dependent phosphatidate phosphatase catalyzes the conversion of phosphatidic acid into diacylglycerol. Last, the enzyme diacylglycerol O-acyltransferase synthesizes triacylglycerol from diacylglycerol and a fatty acyl-CoA.

Reactions and transport:
1. NADH + Dihydroxyacetone phosphate + Hydrogen Ion => NAD + Glycerol 3-phosphate; enzyme: Glycerol-3-phosphate dehydrogenase [NAD(+)], cytoplasmic (GPD1)
2. Eicosanoyl-CoA + Glycerol 3-phosphate => Coenzyme A + LPA(20:0/0:0); enzyme: Glycerol-3-phosphate acyltransferase 1, mitochondrial (GPAM)
3. LPA(20:0/0:0) + Isohexadecanoyl-CoA => Coenzyme A + PA(20:0/i-16:0); enzyme: 1-acyl-sn-glycerol-3-phosphate acyltransferase alpha (AGPAT1)
4. PA(20:0/i-16:0) + Water => DG(20:0/i-16:0/0:0) + Phosphate; enzyme: Phosphatidate phosphatase LPIN1 (LPIN1)
5. DG(20:0/i-16:0/0:0) + Decanoyl-CoA => Coenzyme A + TG(20:0/i-16:0/10:0); enzyme: Diacylglycerol O-acyltransferase 1 (DGAT1)

Linked pathways:
Glycolysis via Dihydroxyacetone phosphate

Proteins:
Glycerol-3-phosphate acyltransferase 1, mitochondrial (GPAM, Q9HCL2); Glycerol-3-phosphate dehydrogenase [NAD(+)], cytoplasmic (GPD1, P21695); 1-acyl-sn-glycerol-3-phosphate acyltransferase alpha (AGPAT1, Q99943); Diacylglycerol O-acyltransferase 1 (DGAT1, O75907); Phosphatidate phosphatase LPIN1 (LPIN1, Q14693)

Metabolites:
Coenzyme A; DG(20:0/i-16:0/0:0); Decanoyl-CoA; Dihydroxyacetone phosphate; Eicosanoyl-CoA; Glycerol 3-phosphate; Hydrogen Ion; Isohexadecanoyl-CoA; LPA(20:0/0:0); NAD; NADH; PA(20:0/i-16:0); Phosphate; TG(20:0/i-16:0/10:0); Water

References:
PMID 18238778, PMID 21873652, PMID 16214399, PMID 8944226, PMID 24549054, PMID 7772607, PMID 14702039, PMID 17974005

Pathway: De Novo Triacylglycerol Biosynthesis TG(20:0/i-16:0/10:0) (SMP0034186, PW035088)